bin_51_operams (gzampieri/coco_paper): Threonine and Lysine Metabolism
Organism: an organism or community that the file does not name
13 reactions and 10 genes.
The model file names no subsystems; reactions are grouped by the subsystem or pathway that their identifiers have in BiGG, VMH, KEGG or MetaCyc, so a group may be only a fragment of its pathway.

1. Aspartate kinase (ASPK), EC 2.7.2.4
   L-Aspartate + ATP <=> 4-Phospho-L-aspartate + ADP  (cytosol)
   Genes: bin_51_operams__9_7

2. L-allo-threonine dehydrogenase (ATHRDHr), EC 1.1.1.381
   L-Allo-threonine + Nicotinamide adenine dinucleotide phosphate <=> L-2-Amino-3-oxobutanoate + H+ + Nicotinamide adenine dinucleotide phosphate - reduced  (cytosol)

3. Homoserine dehydrogenase (NADPH) (HSDy), EC 1.1.1.3
   L-Homoserine + Nicotinamide adenine dinucleotide phosphate <=> L-Aspartate 4-semialdehyde + H+ + Nicotinamide adenine dinucleotide phosphate - reduced  (cytosol)
   Genes: bin_51_operams__9_9

4. Dihydrodipicolinate synthase (DHDPS)
   L-Aspartate 4-semialdehyde + Pyruvate => 2,3-Dihydrodipicolinate + H+ + 2 H2O  (cytosol)
   Genes: bin_51_operams__23_21

5. Dihydrodipicolinate reductase (NADPH) (DHDPRy), EC 1.3.1.26
   2,3-Dihydrodipicolinate + H+ + Nicotinamide adenine dinucleotide phosphate - reduced => Nicotinamide adenine dinucleotide phosphate + 2,3,4,5-Tetrahydrodipicolinate  (cytosol)
   Genes: bin_51_operams__23_22

6. Tetrahydrodipicolinate succinylase (THDPS), EC 2.3.1.117
   H2O + Succinyl-CoA + 2,3,4,5-Tetrahydrodipicolinate => Coenzyme A + N-Succinyl-2-L-amino-6-oxoheptanedioate  (cytosol)

7. Succinyldiaminopimelate transaminase (SDPTA), EC 2.6.1.17
   2-Oxoglutarate + N-Succinyl-LL-2,6-diaminoheptanedioate <=> L-Glutamate + N-Succinyl-2-L-amino-6-oxoheptanedioate  (cytosol)
   Genes: bin_51_operams__1_287

8. Homoserine kinase (HSK), EC 2.7.1.39
   ATP + L-Homoserine => ADP + H+ + O-Phospho-L-homoserine  (cytosol)
   Genes: bin_51_operams__9_8

9. Threonine synthase (THRS), EC 4.2.3.1
   H2O + O-Phospho-L-homoserine => Phosphate + L-Threonine  (cytosol)
   Genes: bin_51_operams__7_7

10. Succinyl-diaminopimelate desuccinylase (SDPDS), EC 3.5.1.18
   H2O + N-Succinyl-LL-2,6-diaminoheptanedioate => LL-2,6-Diaminoheptanedioate + Succinate  (cytosol)

11. Diaminopimelate epimerase (DAPE), EC 5.1.1.7
   LL-2,6-Diaminoheptanedioate <=> Meso-2,6-Diaminoheptanedioate  (cytosol)
   Genes: bin_51_operams__5_120

12. Diaminopimelate decarboxylase (DAPDC), EC 4.1.1.20
   Meso-2,6-Diaminoheptanedioate + H+ => CO2 + L-Lysine  (cytosol)
   Genes: bin_51_operams__7_15

13. Lysine decarboxylase (LYSDC), EC 4.1.1.18
   H+ + L-Lysine => 1,5-Diaminopentane + CO2  (cytosol)
   Genes: bin_51_operams__3_90

Genes: bin_51_operams__9_7, bin_51_operams__7_15, bin_51_operams__5_120, bin_51_operams__23_22, bin_51_operams__23_21, bin_51_operams__9_9, bin_51_operams__9_8, bin_51_operams__3_90, bin_51_operams__1_287, bin_51_operams__7_7